# Cardiolipin Biosynthesis CL(18:2(9Z,12Z)/20:2(11Z,14Z)/22:5(4Z,7Z,10Z,13Z,16Z)/18:4(6Z,9Z,12Z,15Z)) (SMP0658042)

Organism: Rattus norvegicus
Category: Metabolite Pathway / Metabolic

## Description
Cardiolipin (CL) is an important component of the inner mitochondrial membrane where it constitutes about 20% of the total lipid composition. It is essential for the optimal function of numerous enzymes that are involved in mitochondrial energy metabolism (Wikipedia). Cardiolipin biosynthesis occurs mainly in the mitochondria, but there also exists an alternative synthesis route for CDP-diacylglycerol that takes place in the endoplasmic reticulum. This second route may supplement this pathway. All membrane-localized enzymes are coloured dark green in the image. First, dihydroxyacetone phosphate (or glycerone phosphate) from glycolysis is used by the cytosolic enzyme glycerol-3-phosphate dehydrogenase [NAD(+)] to synthesize sn-glycerol 3-phosphate. Second, the mitochondrial outer membrane enzyme glycerol-3-phosphate acyltransferase esterifies an acyl-group to the sn-1 position of sn-glycerol 3-phosphate to form 1-acyl-sn-glycerol 3-phosphate (lysophosphatidic acid or LPA). Third, the enzyme 1-acyl-sn-glycerol-3-phosphate acyltransferase converts LPA into phosphatidic acid (PA or 1,2-diacyl-sn-glycerol 3-phosphate) by esterifying an acyl-group to the sn-2 position of the glycerol backbone. PA is then transferred to the inner mitochondrial membrane to continue cardiolipin synthesis. Fourth, magnesium-dependent phosphatidate cytidylyltransferase catalyzes the conversion of PA into CDP-diacylglycerol. Fifth, CDP-diacylglycerol--glycerol-3-phosphate 3-phosphatidyltransferase synthesizes phosphatidylglycerophosphate (PGP). Sixth, phosphatidylglycerophosphatase and protein-tyrosine phosphatase dephosphorylates PGP to form phosphatidylglycerol (PG). Last, cardiolipin synthase catalyzes the synthesis of cardiolipin by transferring a phosphatidyl group from a second CDP-diacylglycerol to PG. It requires a divalent metal cation cofactor.

## References
PMID 15057822, PMID 22673903, PMID 15489334, PMID 15632090